Degradation of aromatic compounds - Rhodothermaceae bacterium RA
KEGG pathway rbar01220
Organism: Rhodothermaceae bacterium RA (Prokaryotes > Bacteria > Rhodothermota > unclassified Rhodothermaceae)
Genes are placed on KEGG's reference pathway by orthology. The organism may not use every step.
Class: Pathway map

Reactions
  2-Carboxy-2,5-dihydro-5-oxofuran-2-acetate => 2-Oxo-2,3-dihydrofuran-5-acetate. 2-Carboxy-2,5-dihydro-5-oxofuran-2-acetate <=> 2-Oxo-2,3-dihydrofuran-5-acetate + CO2 (R03470, EC 4.1.1.44). Catalysed by 4-carboxymuconolactone decarboxylase: AWN76_001695.
  epsilon-Caprolactone => 6-Hydroxyhexanoic acid. epsilon-Caprolactone + H2O <=> 6-Hydroxyhexanoic acid (R03751, EC 3.1.1.17). Catalysed by gluconolactonase: AWN76_008440, AWN76_009770.
  1-Hydroxymethylnaphthalene => 1-Naphthaldehyde. 1-Hydroxymethylnaphthalene + NAD+ <=> 1-Naphthaldehyde + NADH + H+ (R06917, EC 1.1.1.1). Catalysed by alcohol dehydrogenase, propanol-preferring: AWN76_005450.
  (2-Naphthyl)methanol => 2-Naphthaldehyde. (2-Naphthyl)methanol + NAD+ <=> 2-Naphthaldehyde + NADH + H+ (R06927, EC 1.1.1.1). Catalysed by alcohol dehydrogenase, propanol-preferring: AWN76_005450.
